Lactobacillus salivarius strain BCRC 14759 (Tjmoutinho/Lactobacillus): Porphyrin and chlorophyll metabolism
Organism: Ligilactobacillus salivarius
16 reactions and 2 genes.
The model file names no subsystems; reactions are grouped by the subsystem or pathway that their identifiers have in BiGG, VMH, KEGG or MetaCyc, so a group may be only a fragment of its pathway.

- 2 H2O + 2 ATP + 2 L-Glutamine + Cobyrinate <-> 2 ADP + 2 Phosphate + 2 L-Glutamate + 2 H+ + Cob(II)yrinate diamide in the cytosol. cobyrinate:L-glutamine amido-ligase (ADP-forming) (EC 6.3.5.11), encoded by 1624__SBML_DOTqSBML_DOT__peg_._707.
- ATP + L-Glutamate + tRNA-Glu -> PPi + AMP + H+ + L-Glutamyl-tRNA-Glu in the cytosol. L-Glutamate:tRNA(Glu) ligase (AMP-forming) (EC 6.1.1.17, 6.1.1.24), encoded by 1624__SBML_DOTqSBML_DOT__peg_._203.
- Heme + 2 H+ -> Protoporphyrin + Fe2+ in the cytosol. protoheme ferro-lyase (protoporphyrin-forming) (EC 4.99.1.1), no gene assigned.
- 6 H2O + 2 Protoporphyrin -> 3 O2 + 2 ProtoporphyrinogenIX in the cytosol. Protoporphyrinogen-IX:oxygen oxidoreductase (EC 1.3.3.4), no gene assigned.
- 2 H2O + 2 CO2 + ProtoporphyrinogenIX -> O2 + 2 H+ + CoproporphyrinogenIII in the cytosol. Coproporphyrinogen:oxygen oxidoreductase(decarboxylating) (EC 1.3.3.3), no gene assigned.
- 4 CO2 + CoproporphyrinogenIII -> 4 H+ + UroporphyrinogenIII in the cytosol. Uroporphyrinogen-III carboxy-lyase (EC 4.1.1.37), no gene assigned.
- 2 S-Adenosyl-L-methionine + UroporphyrinogenIII -> 2 S-Adenosyl-homocysteine + H+ + Precorrin 2 in the cytosol. S-Adenosyl-L-methionine:uroporphyrin-III C-methyltransferase (EC 2.1.1.107), no gene assigned.
- NAD + Precorrin 2 -> NADH + 2 H+ + Sirohydrochlorin in the cytosol. S-Adenosyl-L-methionine:uroporphyrin-III C-methyltransferase (EC 1.3.1.76), no gene assigned.
- Sirohydrochlorin + Fe2+ -> 2 H+ + Siroheme in the cytosol. S-Adenosyl-L-methionine:uroporphyrin-III C-methyltransferase (EC 4.99.1.4), no gene assigned.
- ATP + H+ + Cobinamide -> Triphosphate + Adenosyl cobinamide in the cytosol. ATP:cobinamide Cobeta-adenosyltransferase (EC 2.5.1.17), no gene assigned.
- GTP + Adenosyl cobinamide -> GDP + H+ + Adenosyl cobinamide phosphate in the cytosol. rxn04413 (EC 2.7.1.156), no gene assigned.
- GTP + Adenosyl cobinamide phosphate -> PPi + H+ + Adenosylcobinamide-GDP in the cytosol. Adenosyl cobinamide phosphate guanyltransferase (EC 2.7.7.62), no gene assigned.
- alpha-Ribazole + Adenosylcobinamide-GDP -> H+ + GMP + Calomide in the cytosol. Adenosylcobalamin 5'-phosphate synthase (EC 2.7.8.26), no gene assigned.
- 2 H2O + 4 fe3 -> O2 + 4 H+ + 4 Fe2+ in the cytosol. Fe(II):oxygen oxidoreductase (EC 1.16.3.1), no gene assigned.
- Nicotinate ribonucleotide + Dimethylbenzimidazole -> H+ + Niacin + alpha-Ribazole 5'-phosphate in the cytosol. Nicotinate-nucleotide:dimethylbenzimidazole phospho-D-ribosyltransferase (EC 2.4.2.21), no gene assigned.
- H2O + alpha-Ribazole 5'-phosphate -> Phosphate + alpha-Ribazole in the cytosol. alpha-ribazole 5-phosphate phosphatase (EC 3.1.3.73), no gene assigned.